One subsystem of halo_keggmodel_10 (Halo-GEM), a genome-scale metabolic model of an organism that the file does not name: 3 reactions and 5 genes.

1. L-Phenylalanine:2-oxoglutarate aminotransferase, EC 2.6.1.1, 2.6.1.5, 2.6.1.9, 2.6.1.57
   2-Oxoglutarate + L-Phenylalanine ⇌ L-Glutamate + Phenylpyruvate  (system)
   Genes: g2312 or g2636 or g1277 or g3648
   Note: Included by getKEGGModelFromOrganism (using HMMs)

2. L-Hyoscyamine,2-oxoglytarate:oxygen oxidoreductase ((6S)-hydroxylating), EC 1.14.11.11
   Oxygen + 2-Oxoglutarate + L-Hyoscyamine ⇌ CO2 + Succinate + (6S)-Hydroxyhyoscyamine  (system)
   Genes: g2857
   Note: Included by getKEGGModelFromOrganism (using HMMs)

3. (S)-2-amino-6-oxohexanoate hydro-lyase (spontaneous), EC 1.2.1.31, 1.4.1.18
   H2O + (S)-2,3,4,5-Tetrahydropyridine-2-carboxylate ⇌ L-2-Aminoadipate 6-semialdehyde  (system)
   Note: Included by getKEGGModelFromOrganism (using HMMs). Spontaneous reaction

Genes: g2312, g2636, g1277, g3648, g2857

Subsystem: Tropane, piperidine and pyridine alkaloid biosynthesis